AGORA2 Escherichia coli TA124: Cell wall biosynthesis
Organism: Escherichia coli TA124
36 reactions and 23 genes.

reaction | equation | compartment | EC | gene rule | PMID
ETHAAL: Ethanolamine ammonia-lyase | Ethanolamine -> Acetaldehyde + Ammonium | cytosol | 4.3.1.7 | ESRG_RS11665 or ESRG_RS11660 | -
G1PACT: glucosamine-1-phosphate N-acetyltransferase | Acetyl-CoA + D-Glucosamine 1-phosphate -> N-Acetyl-D-glucosamine 1-phosphate + CoA + H+ | cytosol | 2.3.1.157 | 656435.3.3921_5_4.peg | -
GLNSP1: glutamine synthetase (uaaAgld) | ATP + Ammonium + Undecaprenyl-diphospho-N-acetylmuramoyl-(N-acetylglucosamine)-L-alanyl-D-glutamyl-L-lysyl-D-alanyl-D-alanine -> ADP + H+ + phosphate + Undecaprenyl-diphospho-N-acetylmuramoyl-(N-acetylglucosamine)-L-alanyl-D-glutaminyl-L-lysyl-D-alanyl-D-alanine | cytosol | 6.3.1.2 | ESRG_RS04730 | -
HBCD: 3-hydroxybutyryl-CoA dehydrogenase | 3-hydroxyadipyl-CoA + NAD+ -> 2 H+ + NADH + 3-Oxoadipyl-CoA | cytosol | 1.1.1.157 | - | -
HDG3PACT: Hexadecanoyl(palmitoyl)-glycerol-3-phosphate O-acyltransferase | Glycerol 3-phosphate + fa6coa,Iso-C16:0 CoA Isohexadecanoyl-CoA <-> 1-hexadecanoyl-sn-glycerol 3-phosphate + CoA | cytosol | - | ESRG_RS12565 or (ESRG_RS16675 and ESRG_RS21385) | -
PGAMT: phosphoglucosamine mutase | D-Glucosamine 1-phosphate <-> D-Glucosamine 6-phosphate | cytosol | 5.4.2.10 | 656435.3.91_3.peg | -
SGAT: Stearoyl-glycerol-3-phosphate O-acyltransferase | Glycerol 3-phosphate + Stearoyl-CoA (n-C18:0CoA) -> 1-octadecanoyl-sn-glycerol 3-phosphate + CoA | cytosol | - | ESRG_RS12565 or (ESRG_RS21385 and ESRG_RS16675) | -
TDG3PACT: Tetradecanoyl-CoA(myristoyl)-glycerol-3-phosphate O-acyltransferase | Glycerol 3-phosphate + Tetradecanoyl-CoA (n-C14:0CoA) <-> 1-tetradecanoyl-sn-glycerol 3-phosphate + CoA | cytosol | - | ESRG_RS12565 or (ESRG_RS21385 and ESRG_RS16675) | -
TDPAGTA: dTDP-4-amino-4,6-dideoxy-D-glucose transaminase | dTDP-4-dehydro-6-deoxy-alpha-D-glucose(2-) + L-glutamate -> 2-Oxoglutarate + dTDP-4-amino-4,6-dideoxy-D-galactose | cytosol | 2.6.1.59 | ESRG_RS02895 | -
TDPADGAT: dTDP-4-amino-4,6-dideoxy-D-glucose acetyltransferase | Acetyl-CoA + dTDP-4-amino-4,6-dideoxy-D-galactose -> CoA + dTDP-4-acetamido-4,6-dideoxy-D-galactose + H+ | cytosol | 2.3.1.210 | ESRG_RS02890 | -
TDPDRE: DTDP-4-Dehydrorhamnose 3, 5-Epimerase | dTDP-4-dehydro-6-deoxy-alpha-D-glucose(2-) -> dTDP-4-dehydro-6-deoxy-L-mannose(2-) | cytosol | 5.1.3.13 | ESRG_RS14185 | -
TECA5S140: myristoyl-lipoteichoic acid synthesis (n=24), linked, N-acetylglucosamine substituted | Myristoyllipoteichoic acid (n=24), linked, unsubstituted + 24 UDP-N-acetyl-alpha-D-glucosamine(2-) <-> 24 H+ + Myristoyllipoteichoic acid (n=24), linked, N-acetyl-D-glucosamine + 24 UDP | cytosol | 2.7.8.- | ESRG_RS02860 | -
TECA5S160: palmitoyl-lipoteichoic acid synthesis (n=24), linked, N-acetylglucosamine substituted | Palmitoyllipoteichoic acid (n=24), linked, unsubstituted + 24 UDP-N-acetyl-alpha-D-glucosamine(2-) <-> 24 H+ + Palmitoyllipoteichoic acid (n=24), linked, N-acetyl-D-glucosamine + 24 UDP | cytosol | 2.7.8.- | ESRG_RS02860 | -
TECA5S180: stearoyl-lipoteichoic acid synthesis (n=24), linked, N-acetylglucosamine substituted | Stearoyllipoteichoic acid (n=24), linked, unsubstituted + 24 UDP-N-acetyl-alpha-D-glucosamine(2-) <-> 24 H+ + Stearoyllipoteichoic acid (n=24), linked, N-acetyl-D-glucosamine + 24 UDP | cytosol | 2.7.8.- | ESRG_RS02860 | -
TECA5SAI15: anteisopentadecanoyl-lipoteichoic acid synthesis (n=24), linked, N-acetylglucosamine substituted | Anteisopentadecanoyllipoteichoic acid (n=24), linked, unsubstituted + 24 UDP-N-acetyl-alpha-D-glucosamine(2-) <-> Anteisopentadecanoyllipoteichoic acid (n=24), linked, N-acetyl-D-glucosamine + 24 H+ + 24 UDP | cytosol | 2.7.8.- | ESRG_RS02860 | -
TECA5SAI17: anteisoheptadecanoyl-lipoteichoic acid synthesis (n=24), linked, N-acetylglucosamine substituted | Anteisoheptadecanoyllipoteichoic acid (n=24), linked, unsubstituted + 24 UDP-N-acetyl-alpha-D-glucosamine(2-) <-> Anteisoheptadecanoyllipoteichoic acid (n=24), linked, N-acetyl-D-glucosamine + 24 H+ + 24 UDP | cytosol | 2.7.8.- | ESRG_RS02860 | -
TECA5SI14: isotetradecanoyl-lipoteichoic acid synthesis (n=24), linked, N-acetylglucosamine substituted | Isotetradecanoyllipoteichoic acid (n=24), linked, unsubstituted + 24 UDP-N-acetyl-alpha-D-glucosamine(2-) <-> 24 H+ + Isotetradecanoyllipoteichoic acid (n=24), linked, N-acetyl-D-glucosamine + 24 UDP | cytosol | 2.7.8.- | ESRG_RS02860 | -
TECA5SI15: isopentadecanoyl-lipoteichoic acid synthesis (n=24), linked, N-acetylglucosamine substituted | Isopentadecanoyllipoteichoic acid (n=24), linked, unsubstituted + 24 UDP-N-acetyl-alpha-D-glucosamine(2-) <-> 24 H+ + Isopentadecanoyllipoteichoic acid (n=24), linked, N-acetyl-D-glucosamine + 24 UDP | cytosol | 2.7.8.- | ESRG_RS02860 | -
TECA5SI16: isohexadecanoyl-lipoteichoic acid synthesis (n=24), linked, N-acetylglucosamine substituted | Isohexadecanoyllipoteichoic acid (n=24), linked, unsubstituted + 24 UDP-N-acetyl-alpha-D-glucosamine(2-) <-> 24 H+ + Isohexadecanoyllipoteichoic acid (n=24), linked, N-acetyl-D-glucosamine + 24 UDP | cytosol | 2.7.8.- | ESRG_RS02860 | -
TECA5SI17: isoheptadecanoyl-lipoteichoic acid synthesis (n=24), linked, N-acetylglucosamine substituted | Isoheptadecanoyllipoteichoic acid (n=24), linked, unsubstituted + 24 UDP-N-acetyl-alpha-D-glucosamine(2-) <-> 24 H+ + Isoheptadecanoyllipoteichoic acid (n=24), linked, N-acetyl-D-glucosamine + 24 UDP | cytosol | 2.7.8.- | ESRG_RS02860 | -
UAPGR: UDP-N-acetylenolpyruvoylglucosamine reductase | H+ + NADPH + UDP-N-acetyl-3-O-(1-carboxyvinyl)-D-glucosamine -> NADP+ + UDP-N-acetylmuramate | cytosol | 1.1.1.158 | ESRG_RS01260 | -
UAMAS: UDP-N-acetylmuramoyl-L-alanine synthetase | L-alanine + ATP + UDP-N-acetylmuramate -> ADP + H+ + phosphate + UDP-N-acetylmuramoyl-L-alanine | cytosol | 6.3.2.8 | ESRG_RS15530 | -
UAMAGS: UDP-N-acetylmuramoyl-L-alanyl-D-glutamate synthetase | ATP + D-Glutamate + UDP-N-acetylmuramoyl-L-alanine -> ADP + H+ + phosphate + UDP-N-acetylmuramoyl-L-alanyl-D-glutamate | cytosol | 6.3.2.9 | ESRG_RS15515 | -
UAAGDS: UDP-N-acetylmuramoyl-L-alanyl-D-glutamyl-meso-2,6-diaminopimelate synthetase | meso-2,6-Diaminoheptanedioate + ATP + UDP-N-acetylmuramoyl-L-alanyl-D-glutamate -> ADP + H+ + phosphate + UDP-N-acetylmuramoyl-L-alanyl-D-gamma-glutamyl-meso-2,6-diaminopimelate | cytosol | 6.3.2.13 | ESRG_RS15500 | -
UGMDDS: UDP-N-acetylmuramoyl-L-alanyl-D-glutamyl-meso-2,6-diaminopimeloyl-D-alanyl-D-alanine synthetase | D-Alanyl-D-alanine + ATP + UDP-N-acetylmuramoyl-L-alanyl-D-gamma-glutamyl-meso-2,6-diaminopimelate -> ADP + H+ + phosphate + UDP-N-acetylmuramoyl-L-alanyl-D-glutamyl-meso-2,6-diaminopimeloyl-D-alanyl-D-alanine | cytosol | 6.3.2.15 | - | -
PAPPT3: phospho-N-acetylmuramoyl-pentapeptide-transferase (meso-2,6-diaminopimelate) | Undecaprenyl phosphate + UDP-N-acetylmuramoyl-L-alanyl-D-glutamyl-meso-2,6-diaminopimeloyl-D-alanyl-D-alanine -> Undecaprenyl-diphospho-N-acetylmuramoyl-L-alanyl-D-glutamyl-meso-2,6-diaminopimeloyl-D-alanyl-D-alanine + UMP | cytosol | 2.7.8.13 | ESRG_RS15510 | -
UAGPT3: UDP-N-acetylglucosamine-N-acetylmuramyl-(pentapeptide)pyrophosphoryl-undecaprenol N-acetylglucosamine transferase | UDP-N-acetyl-alpha-D-glucosamine(2-) + Undecaprenyl-diphospho-N-acetylmuramoyl-L-alanyl-D-glutamyl-meso-2,6-diaminopimeloyl-D-alanyl-D-alanine -> H+ + Undecaprenyl-diphospho-N-acetylmuramoyl-(N-acetylglucosamine)-L-ala-D-glu-meso-2,6-diaminopimeloyl-D-ala-D-ala + UDP | cytosol | 2.4.1.227 | ESRG_RS15525 | -
GLNSP3: glutamine synthetase (uaagmda) | ATP + Ammonium + Undecaprenyl-diphospho-N-acetylmuramoyl-(N-acetylglucosamine)-L-ala-D-glu-meso-2,6-diaminopimeloyl-D-ala-D-ala -> ADP + H+ + phosphate + Undecaprenyl-diphospho-N-acetylmuramoyl-(N-acetylglucosamine)-L-alanyl-D-glutaminyl-meso-2,6-diaminopimeloyl-D-alanyl-D-alanine | cytosol | 6.3.1.2 | ESRG_RS04730 | -
PEPGLY: Peptidoglycan subunit synthesis | Peptidoglycan polymer (n-1 subunits) + H+ + Undecaprenyl-diphospho-N-acetylmuramoyl-(N-acetylglucosamine)-L-ala-D-glu-meso-2,6-diaminopimeloyl-D-ala-D-ala -> Peptidoglycan polymer (n subunits) + CO2 + Undecaprenyl diphosphate | cytosol | - | ESRG_RS08990 or ESRG_RS15815 | -
UDCPDP: undecaprenyl-diphosphatase | H2O + Undecaprenyl diphosphate -> H+ + phosphate + Undecaprenyl phosphate | cytosol | 3.6.1.27 | ESRG_RS21375 | -
ACGAMT: UDP-N-acetylglucosamine:undecaprenylphosphate N-acetylglucosamine -1-phosphate transferase | UDP-N-acetyl-alpha-D-glucosamine(2-) + Undecaprenyl phosphate -> UMP + Undecaprenyl diphospho N-acetyl-glucosamine | cytosol | 2.7.8.33 | ESRG_RS02860 | -
PAPPT2: phospho-N-acetylmuramoyl-pentapeptide-transferase (gamma-glutamate) | UDP-N-acetylmuramoyl-L-alanyl-gamma-D-glutamyl-L-lysyl-D-alanyl-D-alanine + Undecaprenyl phosphate -> Undecaprenyl-diphospho-N-acetylmuramoyl-L-alanyl-gamma-D-glutamyl-L-lysyl-D-alanyl-D-alanine + UMP | cytosol | 2.7.8.13 | ESRG_RS15510 | -
UAGPT2: UDP-N-acetylglucosamine-N-acetylmuramyl-(pentapeptide)pyrophosphoryl-undecaprenol N-acetylglucosamine transferase | Undecaprenyl-diphospho-N-acetylmuramoyl-L-alanyl-gamma-D-glutamyl-L-lysyl-D-alanyl-D-alanine + UDP-N-acetyl-alpha-D-glucosamine(2-) -> H+ + Undecaprenyl-diphospho-N-acetylmuramoyl-(N-acetylglucosamine)-L-alanyl-gamma-D-glutamyl-L-lysyl-D-alanyl-D-alanine + UDP | cytosol | 2.4.1.227 | ESRG_RS15525 | -
GLNSP2: glutamine synthetase (uaaGgla) | ATP + Ammonium + Undecaprenyl-diphospho-N-acetylmuramoyl-(N-acetylglucosamine)-L-alanyl-gamma-D-glutamyl-L-lysyl-D-alanyl-D-alanine -> ADP + H+ + phosphate + Undecaprenyl-diphospho-N-acetylmuramoyl-(N-acetylglucosamine)-L-alanyl-D-isoglutaminyl-L-lysyl-D-alanyl-D-alanine | cytosol | 6.3.1.2 | ESRG_RS04730 | -
UDCPDPS: Undecaprenyl diphosphate synthase | Farnesyl diphosphate + 8 Isopentenyl diphosphate -> 8 Diphosphate + Undecaprenyl diphosphate | cytosol | 2.5.1.31 | ESRG_RS15930 | -
URFGTT | 2-Octaprenyl-6-methoxy-1,4-benzoquinone + S-Adenosyl-L-methionine -> 2-Octaprenyl-3-methyl-6-methoxy-1,4-benzoquinone + S-Adenosyl-L-homocysteine + H+ | cytosol | 2.1.1.- | 656435.3.4104_13.peg | -

Genes: ESRG_RS02860, ESRG_RS11665, ESRG_RS11660, 656435.3.3921_5_4.peg, ESRG_RS04730, ESRG_RS12565, ESRG_RS16675, ESRG_RS21385, ESRG_RS15510, ESRG_RS08990, ESRG_RS15815, 656435.3.91_3.peg, ESRG_RS02890, ESRG_RS02895, ESRG_RS14185, ESRG_RS15500, ESRG_RS15525, ESRG_RS15515, ESRG_RS15530, ESRG_RS01260, ESRG_RS21375, ESRG_RS15930, 656435.3.4104_13.peg